Tyrosine metabolism in Pseudomonas putida KT2440
Subsystem of RA12 (SystemsBioinformatics/pub-data), a genome-scale metabolic model of Pseudomonas putida KT2440. It holds 18 reactions and 19 genes.

1. succinate-semialdehyde:NAD+ oxidoreductase (R00713), EC 1.2.1.16, 1.2.1.24
   H2O + NAD+ + Succinate semialdehyde <=> NADH + Succinate + H+  (system)
   Genes: PP_0213 or PP_2488 or PP_4422 or PP_3151
   Note: Included by getKEGGModelFromOrganism (without HMMs)

2. succinate-semialdehyde:NADP+ oxidoreductase (R00714), EC 1.2.1.16, 1.2.1.79
   H2O + NADP+ + Succinate semialdehyde <=> NADPH + Succinate + H+  (system)
   Genes: PP_0213 or PP_2488 or PP_4422 or PP_3151
   Note: Included by getKEGGModelFromOrganism (without HMMs)

3. L-tyrosine:2-oxoglutarate aminotransferase (R00734), EC 2.6.1.1, 2.6.1.5, 2.6.1.9, 2.6.1.57
   2-Oxoglutarate + L-Tyrosine <=> L-Glutamate + 3-(4-Hydroxyphenyl)pyruvate  (system)
   Genes: PP_0967 or PP_1972 or PP_3590
   Note: Included by getKEGGModelFromOrganism (without HMMs)

4. 4-Hydroxyphenylpyruvate:oxygen oxidoreductase (hydroxylating,decarboxylating) (R02521), EC 1.13.11.27
   Oxygen + 3-(4-Hydroxyphenyl)pyruvate <=> CO2 + Homogentisate  (system)
   Genes: PP_2554 or PP_3433
   Note: Included by getKEGGModelFromOrganism (without HMMs)

5. Homogentisate:oxygen 1,2-oxidoreductase (decyclizing) (R02519), EC 1.13.11.5
   Oxygen + Homogentisate <=> 4-Maleylacetoacetate  (system)
   Genes: PP_4621
   Note: Included by getKEGGModelFromOrganism (without HMMs)

6. 4-Maleylacetoacetate cis-trans-isomerase (R03181), EC 5.2.1.2
   4-Maleylacetoacetate <=> 4-Fumarylacetoacetate  (system)
   Genes: PP_4619
   Note: Included by getKEGGModelFromOrganism (without HMMs)

7. 4-fumarylacetoacetate fumarylhydrolase (R01364), EC 3.7.1.2
   Fumarate + Acetoacetate <=> H2O + 4-Fumarylacetoacetate  (system)
   Genes: PP_4620 or PP_3205
   Note: Included by getKEGGModelFromOrganism (without HMMs)

8. L-tyrosine carboxy-lyase (tyramine-forming) (R00736), EC 4.1.1.25, 4.1.1.28
   L-Tyrosine <=> CO2 + Tyramine  (system)
   Genes: PP_2552
   Note: Included by getKEGGModelFromOrganism (without HMMs)

9. Tyramine:oxygen oxidoreductase(deaminating)(flavin-containing) (R02382), EC 1.4.3.4, 1.4.3.21, 1.4.9.2
   H2O + Oxygen + Tyramine => Ammonia + Hydrogen peroxide + 4-Hydroxyphenylacetaldehyde  (system)
   Genes: PP_4983
   Note: Included by getKEGGModelFromOrganism (without HMMs)

10. 3-fumarylpyruvate fumarylhydrolase (R01085), EC 3.7.1.5, 3.7.1.20
   H2O + 3-Fumarylpyruvate <=> Pyruvate + Fumarate  (system)
   Genes: PP_1709
   Note: Included by getKEGGModelFromOrganism (without HMMs)

11. 3,4-Dihydroxy-L-phenylalanine carboxy-lyase (R02080), EC 4.1.1.25, 4.1.1.28
   3,4-Dihydroxy-L-phenylalanine <=> CO2 + Dopamine  (system)
   Genes: PP_2552
   Note: Included by getKEGGModelFromOrganism (without HMMs)

12. 4-(2-Aminoethyl)-1,2-benzenediol:oxygen oxidoreductase(deaminating)(flavin-containing) (R04300), EC 1.4.3.4, 1.4.3.21, 1.4.9.2
   H2O + Oxygen + Dopamine <=> Ammonia + Hydrogen peroxide + 3,4-Dihydroxyphenylacetaldehyde  (system)
   Genes: PP_4983
   Note: Included by getKEGGModelFromOrganism (without HMMs)

13. 4-[(1R)-2-Amino-1-hydroxyethyl]-1,2-benzenediol:oxygen oxidoreductase(deaminating)(flavin-containing) (R02532), EC 1.4.3.4
   H2O + Oxygen + L-Noradrenaline <=> Ammonia + Hydrogen peroxide + 3,4-Dihydroxymandelaldehyde  (system)
   Genes: PP_4983
   Note: Included by getKEGGModelFromOrganism (without HMMs)

14. 4-[(1R)-1-Hydroxy-2-(methylamino)ethyl]-1,2-benzenediol:oxygen oxidoreductase(deaminating)(flavin-containing) (R02919), EC 1.4.3.4
   H2O + Oxygen + L-Adrenaline <=> Hydrogen peroxide + Methylamine + 3,4-Dihydroxymandelaldehyde  (system)
   Genes: PP_4983
   Note: Included by getKEGGModelFromOrganism (without HMMs)

15. L-Metanephrine:oxygen oxidoreductase (deaminating) (flavin-containing) (R04894), EC 1.4.3.4
   H2O + Oxygen + L-Metanephrine <=> Hydrogen peroxide + Methylamine + 3-Methoxy-4-hydroxyphenylglycolaldehyde  (system)
   Genes: PP_4983
   Note: Included by getKEGGModelFromOrganism (without HMMs)

16. L-Normetanephrine:oxygen oxidoreductase (deaminating) (copper-containing) (R04893), EC 1.4.3.4
   H2O + Oxygen + L-Normetanephrine <=> Ammonia + Hydrogen peroxide + 3-Methoxy-4-hydroxyphenylglycolaldehyde  (system)
   Genes: PP_4983
   Note: Included by getKEGGModelFromOrganism (without HMMs)

17. 3,4-dihydroxyphenylethyleneglycol:NAD+ oxidoreductase (R04880), EC 1.1.1.1
   NAD+ + 3,4-Dihydroxyphenylethyleneglycol <=> NADH + H+ + 3,4-Dihydroxymandelaldehyde  (system)
   Genes: PP_1616 or PP_3839 or PP_2803
   Note: Included by getKEGGModelFromOrganism (without HMMs)

18. 3-Methoxytyramine:oxygen oxidoreductase (deaminating) (copper-containing) (R04890), EC 1.4.3.4
   H2O + Oxygen + 3-Methoxytyramine <=> Ammonia + Hydrogen peroxide + 3-Methoxy-4-hydroxyphenylacetaldehyde  (system)
   Genes: PP_4983
   Note: Included by getKEGGModelFromOrganism (without HMMs)

Genes: PP_0213, PP_2488, PP_4422, PP_3151, PP_0967, PP_1972, PP_3590, PP_2552, PP_1709, PP_4620, PP_3205, PP_4983, PP_4621, PP_2554, PP_3433, PP_4619, PP_1616, PP_3839, PP_2803